# Teichoic acid biosynthesis - Salmonella bongori N268-08
KEGG pathway sbz00552
Organism: Salmonella bongori N268-08 (Prokaryotes > Bacteria > Enterobacteria > Salmonella)
Projected from a reference pathway through KEGG orthologs, so not all of it need apply to this organism.
Class: Metabolism > Glycan biosynthesis and metabolism

## Reactions
* di-trans,poly-cis-Undecaprenyl diphosphate => di-trans,poly-cis-Undecaprenyl phosphate. di-trans,poly-cis-Undecaprenyl diphosphate + H2O <=> di-trans,poly-cis-Undecaprenyl phosphate + Orthophosphate (R05627, EC 3.6.1.27). Catalysed by undecaprenyl-diphosphatase: A464_3237; undecaprenyl-diphosphatase: A464_825.
* UDP-N-acetyl-D-glucosamine + di-trans,poly-cis-Undecaprenyl phosphate => N-Acetyl-alpha-D-glucosaminyl-diphospho-ditrans,octacis-undecaprenol. UDP-N-acetyl-D-glucosamine + di-trans,poly-cis-Undecaprenyl phosphate <=> N-Acetyl-alpha-D-glucosaminyl-diphospho-ditrans,octacis-undecaprenol + UMP (R12859, EC 2.7.8.33). Catalysed by UDP-GlcNAc:undecaprenyl-phosphate/decaprenyl-phosphate GlcNAc-1-phosphate transferase: A464_3978.
